One subsystem of AGORA2 Escherichia coli EC1734, a genome-scale metabolic model of Escherichia coli EC1734, version 2.01: 23 reactions and 22 genes.

- 2 ATP + L-glutamine + H2O + Bicarbonate -> 2 ADP + Carbamoyl phosphate + L-glutamate + 2 H+ + phosphate in the cytosol. Carbamoyl-Phosphate Synthase (Glutamine-Hydrolysing) (EC 6.3.5.5), encoded by 1005536.3.155_4.peg or 1005536.3.156_1.peg.
- L-aspartate + Carbamoyl phosphate -> N-Carbamoyl-L-aspartate + H+ + phosphate in the cytosol. aspartate carbamoyltransferase (EC 2.1.3.2), encoded by 1005536.3.5484_5.peg.
- (S)-dihydroorotate + H2O <-> N-Carbamoyl-L-aspartate + H+ in the cytosol. Dihydroorotase (EC 3.5.2.3), encoded by 1005536.3.1471_6.peg.
- ATP + L-glutamine + H2O + UTP -> ADP + CTP + L-glutamate + 2 H+ + phosphate in the cytosol. CTP Synthase (Glutamine) (EC 6.3.4.2), encoded by 1005536.3.3751_19.peg.
- (S)-dihydroorotate + Ubiquinone-8 -> Orotate + Ubiquinol-8 in the cytosol. dihydoorotic acid dehydrogenase (quinone8) (EC 1.3.5.2), encoded by 1005536.3.1160_12.peg.
- Orotate + 5-Phospho-alpha-D-ribose 1-diphosphate -> Orotidine 5-phosphate + Diphosphate in the cytosol. Orotidine-5-phosphate pyrophosphate phosphoribosyltransferase (EC 2.4.2.10), encoded by 1005536.3.4755_13.peg.
- H+ + Orotidine 5-phosphate -> CO2 + UMP in the cytosol. Orotidine-5-Phosphate Decarboxylase (EC 4.1.1.23), encoded by 1005536.3.1730_14.peg.
- (S)-dihydroorotate + Menaquinone 8 -> Menaquinol 8 + Orotate in the cytosol. dihydroorotic acid (menaquinone-8) (EC 1.3.5.2), encoded by 1005536.3.1160_12.peg.
- ATP + Uridine -> ADP + H+ + UMP in the cytosol. Uridine Kinase (ATP:Uridine) (EC 2.7.1.213, 2.7.1.48), encoded by ECEC1734_RS12100 or WP_001295424.1 or (WP_000808390.1 or ECEC1734_RS08105).
- Cytidine + dCTP -> CMP + dCDP + H+ in the cytosol. cytidine kinase (dCTP:Cytidine) (EC 2.7.1.48), encoded by ECEC1734_RS12100 or (WP_000808390.1 or ECEC1734_RS08105).
- Cytidine + dUTP -> CMP + dUDP + H+ in the cytosol. cytidine kinase (dUTP:Cytidine) (EC 2.7.1.48), encoded by ECEC1734_RS12100 or (WP_000808390.1 or ECEC1734_RS08105).
- Cytidine + dATP -> CMP + dADP + H+ in the cytosol. cytidine kinase (dATP:Cytidine) (EC 2.7.1.48), encoded by ECEC1734_RS12100 or (WP_000808390.1 or ECEC1734_RS08105).
- Cytidine + dGTP -> CMP + dGDP + H+ in the cytosol. cytidine kinase (dGTP:Cytidine) (EC 2.7.1.48), encoded by ECEC1734_RS12100 or (ECEC1734_RS08105 or WP_000808390.1).
- Cytidine + dTTP -> CMP + dTDP + H+ in the cytosol. cytidine kinase (dTTP:Cytidine) (EC 2.7.1.48), encoded by ECEC1734_RS12100 or (ECEC1734_RS08105 or WP_000808390.1).
- GTP + Uridine -> GDP + H+ + UMP in the cytosol. uridine kinase (GTP:Uridine) (EC 2.7.1.48), encoded by ECEC1734_RS12100 or WP_001295424.1 or (ECEC1734_RS08105 or WP_000808390.1).
- ITP(3-) + Uridine -> H+ + IDP(3-) + UMP in the cytosol. uridine kinase (ITP:Uridine) (EC 2.7.1.48), encoded by ECEC1734_RS12100 or WP_001295424.1 or (ECEC1734_RS08105 or WP_000808390.1).
- Uridine + UTP -> H+ + UDP + UMP in the cytosol. uridine kinase (UTP:Uridine) (EC 2.7.1.48), encoded by ECEC1734_RS12100 or (WP_000808390.1 or ECEC1734_RS08105).
- dCTP + Uridine -> dCDP + H+ + UMP in the cytosol. uridine kinase (dCTP:Uridine) (EC 2.7.1.48), encoded by ECEC1734_RS12100 or (ECEC1734_RS08105 or WP_000808390.1).
- dUTP + Uridine -> dUDP + H+ + UMP in the cytosol. uridine kinase (dUTP:Uridine) (EC 2.7.1.48), encoded by ECEC1734_RS12100 or (ECEC1734_RS08105 or WP_000808390.1).
- dATP + Uridine -> dADP + H+ + UMP in the cytosol. uridine kinase (dATP:Uridine) (EC 2.7.1.48), encoded by ECEC1734_RS12100 or (ECEC1734_RS08105 or WP_000808390.1).
- dGTP + Uridine -> dGDP + H+ + UMP in the cytosol. uridine kinase (dGTP:Uridine) (EC 2.7.1.48), encoded by ECEC1734_RS12100 or (WP_000808390.1 or ECEC1734_RS08105).
- dTTP + Uridine -> dTDP + H+ + UMP in the cytosol. uridine kinase (dTTP:Uridine) (EC 2.7.1.48), encoded by ECEC1734_RS12100 or (WP_000808390.1 or ECEC1734_RS08105).
- alpha-D-Ribose 5-phosphate + uracil <-> H2O + Pseudouridine 5-phosphate in the cytosol. yUMP synthetase (EC 4.2.1.70), encoded by (ECEC1734_RS06220 and ECEC1734_RS10765) or ((ECEC1734_RS18400 or WP_000846342.1) and (WP_000079092.1 or ECEC1734_RS09075) and ECEC1734_RS24400 and ECEC1734_RS11400 and ECEC1734_RS17465 and ECEC1734_RS17920).

Subsystem: Pyrimidine synthesis